AGORA2 Streptococcus sanguinis SK340: Drug metabolism
Organism: Streptococcus sanguinis SK340
4 reactions and 2 genes.

1. Chloramphenicol Microbiota nitroreduction (CAP_NR)
   Chloramphenicol + proton + Nicotinamide adenine dinucleotide phosphate - reduced ⇌ Water + Nicotinamide adenine dinucleotide phosphate + Nitrosochloramphenicol  (cytosol)
   Genes: 888814.4.1108.peg

2. Clonazepam Microbiota nitroreduction (CZP_NR)
   Clonazepam + 3 proton + 3 Nicotinamide adenine dinucleotide phosphate - reduced ⇌ 7-Aminoclonazepam + 2 Water + 3 Nicotinamide adenine dinucleotide phosphate  (cytosol)
   Genes: 888814.4.1108.peg

3. Cytidine Deaminase (Gemcitabine) (DFDCYTDD)
   Gemcitabine + Water + proton → 2,2-Difluorodeoxyuridine + Ammonium  (cytosol)
   Genes: 888814.4.1340.peg

4. Nitrazepam Microbiota nitroreduction (NZP_NR)
   3 proton + 3 Nicotinamide adenine dinucleotide phosphate - reduced + Nitrazepam, Benzalin, Neozepam ⇌ 7-Amino Nitrozepam + 2 Water + 3 Nicotinamide adenine dinucleotide phosphate  (cytosol)
   Genes: 888814.4.1108.peg